A KEGG organism pathway
Organism: Listeria monocytogenes WSLC1042 (serotype 4b) (Prokaryotes > Bacteria > Bacilli > Listeria)
Genes are placed on KEGG's reference pathway by orthology. The organism may not use every step.

[Genes]
* dnaE (AX24_05395): DNA polymerase III DnaE [K02337; EC 2.7.7.7]
* polC (AX24_04055): DNA polymerase III PolC [K03763; EC 2.7.7.7]
* AX24_11600: DNA polymerase III subunit gamma/tau [K02343; EC 2.7.7.7]
* AX24_13430: DNA polymerase III subunit delta' [K02341; EC 2.7.7.7]
* AX24_04900: DNA polymerase III subunit delta [K02340; EC 2.7.7.7]
* AX24_12495: DNA polymerase III subunit beta [K02338; EC 2.7.7.7]
* AX24_12810: DNA helicase [K02314; EC 5.6.2.3]
* AX24_04765: DNA primase [K02316; EC 2.7.7.101]
* AX24_10560: hypothetical protein [K03111]
* AX24_12765: single-stranded DNA-binding protein [K03111]
* rnhA (AX24_07170): ribonuclease H [K03469; EC 3.1.26.4]
* AX24_03820: ribonuclease HII [K03470; EC 3.1.26.4]
* AX24_03525: ribonuclease HIII [K03471; EC 3.1.26.4]
* AX24_05345: DNA polymerase I [K02335; EC 2.7.7.7]
* ligA (AX24_06515): NAD-dependent DNA ligase LigA [K01972; EC 6.5.1.2]

This pathway is DNA replication - Listeria monocytogenes WSLC1042 (serotype 4b).
KEGG pathway lmox03030
Class: Genetic Information Processing > Replication and repair
